A KEGG organism pathway
Organism: Rhizobium sp. 32-5/1 (Prokaryotes > Bacteria > Alphaproteobacteria > Rhizobium)
Derived from the reference map by orthology, which does not show that the pathway is active here.
Only part of this genome's gene assignments is listed here.

## Reactions
- 7,8-Dihydroneopterin => 6-(Hydroxymethyl)-7,8-dihydropterin. 7,8-Dihydroneopterin <=> Glycolaldehyde + 6-(Hydroxymethyl)-7,8-dihydropterin (R03504, EC 4.1.2.25). Catalysed by 7,8-dihydroneopterin aldolase/epimerase/oxygenase: folB (P6U16_21300).
- 6-(Hydroxymethyl)-7,8-dihydropterin => Dihydropteroate. 6-(Hydroxymethyl)-7,8-dihydropterin + 4-Aminobenzoate <=> Dihydropteroate + H2O (R03066, EC 2.5.1.15). Catalysed by dihydropteroate synthase: folP (P6U16_21295).
- 6-Hydroxymethyl-7,8-dihydropterin diphosphate => Dihydropteroate. 6-Hydroxymethyl-7,8-dihydropterin diphosphate + 4-Aminobenzoate <=> Diphosphate + Dihydropteroate (R03067, EC 2.5.1.15). Catalysed by dihydropteroate synthase: folP.
- GTP => 2,5-Diamino-6-(5-phospho-D-ribosylamino)pyrimidin-4(3H)-one. GTP + 4 H2O <=> Formate + 2,5-Diamino-6-(5-phospho-D-ribosylamino)pyrimidin-4(3H)-one + 2 Orthophosphate (R00425, EC 3.5.4.25). Catalysed by 3,4-dihydroxy 2-butanone 4-phosphate synthase / GTP cyclohydrolase II: ribB (P6U16_05625), ribB (P6U16_24855).
- 7-Cyano-7-carbaguanine => 7-Aminomethyl-7-carbaguanine. 7-Aminomethyl-7-carbaguanine + 2 NADP+ <=> 7-Cyano-7-carbaguanine + 2 NADPH + 2 H+ (R07605, EC 1.7.1.13). Catalysed by 7-cyano-7-deazaguanine reductase: queF (P6U16_18390).
- GTP => (8S)-3',8-Cyclo-7,8-dihydroguanosine 5'-triphosphate. GTP + S-Adenosyl-L-methionine + Reduced acceptor <=> (8S)-3',8-Cyclo-7,8-dihydroguanosine 5'-triphosphate + 5'-Deoxyadenosine + L-Methionine + Acceptor (R09394, EC 4.1.99.22). Catalysed by GTP 3',8-cyclase: moaA (P6U16_21000).
- Molybdopterin => Adenylated molybdopterin. ATP + Molybdopterin <=> Diphosphate + Adenylated molybdopterin (R09726, EC 2.7.7.75). Catalysed by molybdopterin adenylyltransferase: moaB (P6U16_05985).
- 7,8-Dihydroneopterin => 7,8-Dihydroxanthopterin. 7,8-Dihydroneopterin + Oxygen <=> 7,8-Dihydroxanthopterin + Formate + Glycolaldehyde (R11037, EC 1.13.11.81). Catalysed by 7,8-dihydroneopterin aldolase/epimerase/oxygenase: folB.
- 7,8-Dihydroneopterin <=> 7,8-Dihydromonapterin (R11073, EC 5.1.99.8). Catalysed by 7,8-dihydroneopterin aldolase/epimerase/oxygenase: folB.

Name of this pathway: Folate biosynthesis - Rhizobium sp. 32-5/1
KEGG pathway rhio00790
Class: Metabolism > Metabolism of cofactors and vitamins
